One subsystem of phaeogem Ectocarpus sp2 MALE, a genome-scale metabolic model of Ectocarpus: 4 reactions and 18 genes.

1. RXN-16094
   malonyl-CoA + linoleoyl-CoA + H+ => (11Z,14Z)-3-oxoicosadienoyl-CoA + CO2 + CoA  (cytosol)
   Genes: (Ecto_sp2_M_contig18457_4923_1) or (Ecto_sp2_M_contig4551_10728_1) or (Ecto_sp2_M_contig2156_5997_1) or (Ecto_sp2_M_contig7721_14723_1) or (Ecto_sp2_M_contig4366_10455_1) or (Ecto_sp2_M_contig3420_8912_1) or (Ecto_sp2_M_contig5286_11806_1) or (Ecto_sp2_M_contig18457_4923_1 and Ecto_sp2_M_contig7721_14723_1) or (Ecto_sp2_M_contig2174_6057_1)

2. RXN-16095
   (11Z,14Z)-3-oxoicosadienoyl-CoA + NADPH + H+ => (3R,11Z,14Z)-3-hydroxyicosadienoyl-CoA + NADP+  (cytosol)
   Genes: (Ecto_sp2_M_contig644_13332_1) or (Ecto_sp2_M_contig4790_11069_1)

3. RXN-16096
   (3R,11Z,14Z)-3-hydroxyicosadienoyl-CoA => (2E,11Z,14Z)-icosatrienoyl-CoA + H2O  (cytosol)
   Genes: (Ecto_sp2_M_contig4279_10344_1) or (Ecto_sp2_M_contig12521_1851_1) or (Ecto_sp2_M_contig3342_8780_1) or (Ecto_sp2_M_contig1941_5268_1)

4. RXN-16097
   (2E,11Z,14Z)-icosatrienoyl-CoA + NADPH + H+ => (11Z,14Z)-icosadienoyl-CoA + NADP+  (cytosol)
   Genes: (Ecto_sp2_M_contig5326_11870_1 and Ecto_sp2_M_contig1479_3255_1) or (Ecto_sp2_M_contig5984_12756_1) or (Ecto_sp2_M_contig9487_16398_1) or (Ecto_sp2_M_contig9487_16398_1 and Ecto_sp2_M_contig5984_12756_1)

Subsystem: arachidonate biosynthesis V (8-detaturase, mammals)